One subsystem of SRR9220350.asm1 (Gibbons-Lab/2021_microbiome_course_data), a genome-scale metabolic model of an organism or community that the file does not name: 15 reactions and 22 genes.
The model file names no subsystems; reactions are grouped by the subsystem or pathway that their identifiers have in BiGG, VMH, KEGG or MetaCyc, so a group may be only a fragment of its pathway.

reaction | equation | compartment | EC | gene rule | PMID
Alcohol dehydrogenase (butanol) NADP depnedent | Butanol + NADP+ -> Butanal + H+ + NADPH | cytosol | 1.1.1.-, 1.1.1.1, 1.1.1.188, 1.1.1.2, 1.1.1.21 | k141_13_21 | -
Butanol synthase | Butanal + H+ + NADH <-> 1-Butanol + NAD+ | cytosol | 1.1.1.- | k141_13_21 or k141_143_39 or k141_147_88 or k141_220_133 or k141_230_55 or k141_42_48 | -
Butanol synthase (NADPH) | Butanal + H+ + NADPH -> 1-Butanol + NADP+ | cytosol | 1.1.1.-, 1.1.1.1, 1.1.1.188, 1.1.1.2, 1.1.1.21 | k141_13_21 or k141_212_5 | -
3-HYDROXYBUTYRATE-DEHYDROGENASE-RXN | (R)-3-Hydroxybutanoate + NAD+ <-> Acetoacetate + H+ + NADH | cytosol | 1.1.1.30 | k141_34_9 | -
BNOCA | Butanoyl-CoA + H+ + NADPH -> Butanal + CoA + NADP+ | cytosol | - | k141_13_21 | -
Butyryl-coA reductase (NADH) | Butanoyl-CoA + H+ + NADH -> Butanal + CoA + NAD+ | cytosol | 1.2.1.10, 1.2.1.57, 1.2.1.87 | k141_13_21 | -
R R  butanediol dehydrogenase | R R 2 3 Butanediol + NAD+ <-> R Acetoin + H+ + NADH | cytosol | 1.1.1.4 | k141_130_103 or k141_202_23 or k141_220_131 or k141_233_81 or k141_82_16 | -
Acetoin dehydrogenase | R Acetoin + NAD+ -> Diacetyl + H+ + NADH | cytosol | 1.1.1.303 | k141_34_9 or k141_42_48 | -
ACTD_1 | Diacetyl + NADH + H+ -> R Acetoin + NAD+ | cytosol | - | k141_13_146 | -
Acetoin dehydrogenase | R Acetoin + NADP+ -> Diacetyl + H+ + NADPH | cytosol | - | k141_34_9 or k141_42_48 | -
SAOR | Diacetyl + NADH + H+ -> S-acetoin + NAD+ | cytosol | - | k141_13_146 | -
AAAN | Acetaldehyde + Acetyl-CoA + H+ + NADH <-> S-acetoin + CoA + NAD+ | cytosol | - | k141_147_6 | -
3-Hydroxybutanoyl-CoA:NADP+ oxidoreductase | Acetoacetyl-CoA + H+ + NADPH <-> (S)-3-Hydroxybutanoyl-CoA + NADP+ | cytosol | 1.1.1.157, 1.1.1.35 | k141_149_3 | -
HCO3 equilibration reaction | CO2 + H2O <-> H+ + Bicarbonate | cytosol | 4.2.1.1 | k141_13_55 or k141_35_14 (can also be spontaneous) | -
HMGL_2 | Hydroxymethylglutaryl CoA -> Acetoacetate + Acetyl-CoA | cytosol | - | k141_114_10 or k141_140_30 or k141_149_4 or k141_149_5 | -

Genes: k141_147_6, k141_34_9, k141_42_48, k141_13_146, k141_13_21, k141_130_103, k141_202_23, k141_220_131, k141_233_81, k141_82_16, k141_143_39, k141_147_88, k141_220_133, k141_230_55, k141_212_5, k141_149_3, k141_13_55, k141_35_14, k141_114_10, k141_140_30, k141_149_4, k141_149_5

Subsystem: Butanoate metabolism